# Non-homologous end-joining - Pseudonocardia sp. HH130630-07
KEGG pathway phh03450
Organism: Pseudonocardia sp. HH130630-07 (Prokaryotes > Bacteria > Actinomycetota > Pseudonocardia)
Projected from a reference pathway through KEGG orthologs, so not all of it need apply to this organism.
Only part of this genome's gene assignments is listed here.
Class: Genetic Information Processing > Replication and repair

[Genes]
- AFB00_00190: ATP-dependent DNA ligase [K01971; EC 6.5.1.1]
- AFB00_09680: DNA ligase [K01971; EC 6.5.1.1]
- AFB00_25885: ATP-dependent DNA ligase [K01971; EC 6.5.1.1]
- AFB00_26510: hypothetical protein [K01971; EC 6.5.1.1]
